One subsystem of GCM_P1_P3 (itsamit/GCM), a genome-scale metabolic model of an organism or community that the file does not name: 17 reactions and 14 genes.
The model file names no subsystems; reactions are grouped by the subsystem or pathway that their identifiers have in BiGG, VMH, KEGG or MetaCyc, so a group may be only a fragment of its pathway.

reaction | equation | compartment | EC | gene rule | PMID
D-erythrose 4-phosphate:NAD+ oxidoreductase | D-Erythrose4-phosphate + H2O + NAD => 4-Phosphoerythronate + NADH + 2 H+ | c0ml | 1.2.1.72 | fig|6666666.1000594.peg.2151 | -
ATP:pyridoxal 5'-phosphotransferase | Pyridoxal + ATP <=> Pyridoxal + ADP + H+ | c0ml | 2.7.1.35 | fig|6666666.1000594.peg.67 or fig|6666666.1000594.peg.2493 or fig|6666666.1000594.peg.2492 | -
O-Phospho-4-hydroxy-L-threonine phospho-lyase (adding water) | 4-(Phosphonooxy)-threonine + H2O => 4-Hydroxy-L-threonine + Phosphate | c0ml | 4.2.3.1 | fig|6666666.1000594.peg.2495 or fig|6666666.1000594.peg.2494 or fig|6666666.1000594.peg.68 | -
ATP pyridoxine 5 phosphotransferase | Pyridoxol + ATP <=> Pyridoxine + ADP + H+ | c0ml | 2.7.1.-, 2.7.1.35 | fig|6666666.1000594.peg.2492 or fig|6666666.1000594.peg.67 or fig|6666666.1000594.peg.2493 | -
ATP:pyridoxal 5'-phosphotransferase | PM + ATP <=> Pyridoxamine + ADP + H+ | c0ml | 2.7.1.35 | fig|6666666.1000594.peg.2493 or fig|6666666.1000594.peg.67 or fig|6666666.1000594.peg.2492 | -
O-Phospho-4-hydroxy-L-threonine:2-oxoglutarate aminotransferase | 2-Oxoglutarate + 4-(Phosphonooxy)-threonine <=> 2-Oxo-3-hydroxy-4-phosphobutanoate + L-Glutamate | c0ml | 2.6.1.52 | fig|6666666.1000594.peg.458 | -
Pyridoxal 5 phosphate synthase | D-Ribulose5-phosphate + L-Glutamine + Glyceraldehyde3-phosphate => H+ + Pyridoxal + L-Glutamate + 3 H2O + Phosphate | c0ml | - | unknown gene | -
D-erythrose 4-phosphate:NAD+ oxidoreductase | D-Erythrose4-phosphate + H2O + NAD => 4-Phosphoerythronate + NADH + 2 H+ | c0csp | 1.2.1.72 | fig|6666666.1000126.peg.1016 | -
ATP:pyridoxal 5'-phosphotransferase | Pyridoxal + ATP <=> ADP + Pyridoxal + H+ | c0csp | 2.7.1.35 | fig|6666666.1000126.peg.166 | -
O-Phospho-4-hydroxy-L-threonine phospho-lyase (adding water) | 4-(Phosphonooxy)-threonine + H2O => 4-Hydroxy-L-threonine + Phosphate | c0csp | 4.2.3.1 | fig|6666666.1000126.peg.165 | -
ATP pyridoxine 5 phosphotransferase | Pyridoxol + ATP <=> Pyridoxine + ADP + H+ | c0csp | 2.7.1.-, 2.7.1.35 | fig|6666666.1000126.peg.166 | -
Pyridoxine 5-phosphate:oxygen oxidoreductase (deaminating) | O2 + Pyridoxine => Pyridoxal + H2O2 | c0csp | 1.4.3.5 | fig|6666666.1000126.peg.2513 | -
ATP:pyridoxal 5'-phosphotransferase | PM + ATP <=> ADP + H+ + Pyridoxamine | c0csp | 2.7.1.35 | fig|6666666.1000126.peg.166 | -
Pyridoxamine-5'-phosphate:oxygen oxidoreductase (deaminating) | Pyridoxamine + H2O + O2 => Pyridoxal + NH3 + H2O2 | c0csp | 1.4.3.5 | fig|6666666.1000126.peg.2513 | -
Pyridoxal:NAD+ 4-oxidoreductase | NAD + Pyridoxal <=> 4-Pyridoxolactone + NADH + H+ | c0csp | 1.1.1.107 | fig|6666666.1000126.peg.2767 | -
O-Phospho-4-hydroxy-L-threonine:2-oxoglutarate aminotransferase | 2-Oxoglutarate + 4-(Phosphonooxy)-threonine <=> 2-Oxo-3-hydroxy-4-phosphobutanoate + L-Glutamate | c0csp | 2.6.1.52 | fig|6666666.1000126.peg.3430 | -
Pyridoxal 5 phosphate synthase | D-Ribulose5-phosphate + Glyceraldehyde3-phosphate + L-Glutamine => 3 H2O + H+ + Pyridoxal + Phosphate + L-Glutamate | c0csp | - | unknown gene | -

Subsystem: Vitamin B6 metabolism